S36_minglc_871_04-11-2021 (andreas-wagner-uzh/community-assembly-2022): Folate biosynthesis
Organism: an organism or community that the file does not name
7 reactions.
The model file names no subsystems; reactions are grouped by the subsystem or pathway that their identifiers have in BiGG, VMH, KEGG or MetaCyc, so a group may be only a fragment of its pathway.

1. Formamidopyrimidine nucleoside triphosphate 7,8-8,9-dihydrolase (R05046)
   H2O + Formamidopyrimidine nucleoside triphosphate -> for + 2,5-Diaminopyrimidine nucleoside triphosphate  (cytosol)

2. NADH:6,7-dihydropteridine oxidoreductase (R01793)
   NADH + H+ + Dihydrobiopterin <-> NAD + Tetrahydrobiopterin  (cytosol)

3. NADPH:6,7-dihydropteridine oxidoreductase (R01794)
   NADPH + H+ + Dihydrobiopterin <-> NADP + Tetrahydrobiopterin  (cytosol)

4. 2-Amino-4-hydroxy-6-(erythro-1,2,3-trihydroxypropyl) (R04639)
   2,5-Diamino-6-(5'-triphosphoryl-3',4'-trihydroxy-2'-oxopentyl)- amino-4-oxopyrimidine -> H2O + ahdt  (cytosol)

5. 2-Amino-4-hydroxy-6-(erythro-1,2,3-trihydroxypropyl) (R04620)
   3 H2O + ahdt -> 3 Phosphate + dhnpt  (cytosol)

6. 2-Amino-4-hydroxy-6-(D-erythro-1,2,3-trihydroxypropyl)-7,8- (R03504)
   dhnpt -> gcald + 6-hydroxymethyl dihydropterin  (cytosol)

7. 2-Amino-4-hydroxy-6-hydroxymethyl-7,8-dihydropteridine:4- (R03066)
   4abz + 6-hydroxymethyl dihydropterin -> H2O + dhpt  (cytosol)